A KEGG organism pathway
Organism: Paraburkholderia kirstenboschensis (Prokaryotes > Bacteria > Betaproteobacteria > Paraburkholderia) (part 1 of 3)
Derived from the reference map by orthology, which does not show that the pathway is active here.

[Reaction sequence 1]
Step 1: Pyruvate <=> (S)-2-Acetolactate. (S)-2-Acetolactate + CO2 <=> 2 Pyruvate (R00226, EC 2.2.1.6). Catalysed by acetolactate synthase I/II/III large subunit: RW095_34745, RW095_40295, RW095_40795; acetolactate synthase I/III small subunit: ilvN (RW095_40800).
Step 2: (S)-2-Acetolactate <=> 3-Hydroxy-3-methyl-2-oxobutanoic acid (R05071, EC 1.1.1.86). Catalysed by ketol-acid reductoisomerase: ilvC (RW095_40805).
Step 3: 3-Hydroxy-3-methyl-2-oxobutanoic acid <=> (R)-2,3-Dihydroxy-3-methylbutanoate. (R)-2,3-Dihydroxy-3-methylbutanoate + NADP+ <=> 3-Hydroxy-3-methyl-2-oxobutanoic acid + NADPH + H+ (R04440, EC 1.1.1.86). Catalysed by ketol-acid reductoisomerase: ilvC.
  Alternative to steps 2-3: (S)-2-Acetolactate => (R)-2,3-Dihydroxy-3-methylbutanoate. (R)-2,3-Dihydroxy-3-methylbutanoate + NADP+ <=> (S)-2-Acetolactate + NADPH + H+ (R04439, EC 1.1.1.86). Catalysed by ketol-acid reductoisomerase: ilvC.
Step 4: (R)-2,3-Dihydroxy-3-methylbutanoate <=> 3-Methyl-2-oxobutanoic acid. (R)-2,3-Dihydroxy-3-methylbutanoate <=> 3-Methyl-2-oxobutanoic acid + H2O (R04441, EC 4.2.1.9). Catalysed by dihydroxy-acid dehydratase: ilvD (RW095_09355), ilvD (RW095_39390).
Step 5: 3-Methyl-2-oxobutanoic acid <=> L-Valine. L-Valine + 2-Oxoglutarate <=> 3-Methyl-2-oxobutanoic acid + L-Glutamate (R01214, EC 2.6.1.42). Catalysed by branched-chain amino acid aminotransferase: RW095_32060.
Step 6: New starting compound: 2-Oxobutanoate <=> (S)-2-Aceto-2-hydroxybutanoate. Pyruvate + 2-Oxobutanoate <=> (S)-2-Aceto-2-hydroxybutanoate + CO2 (R08648, EC 2.2.1.6). Catalysed by acetolactate synthase I/II/III large subunit: RW095_34745, RW095_40295, RW095_40795; acetolactate synthase I/III small subunit: ilvN.
Step 7: (S)-2-Aceto-2-hydroxybutanoate <=> (R)-3-Hydroxy-3-methyl-2-oxopentanoate (R05069, EC 1.1.1.86). Catalysed by ketol-acid reductoisomerase: ilvC.
Step 8: (R)-3-Hydroxy-3-methyl-2-oxopentanoate <=> (R)-2,3-Dihydroxy-3-methylpentanoate. (R)-2,3-Dihydroxy-3-methylpentanoate + NADP+ <=> (R)-3-Hydroxy-3-methyl-2-oxopentanoate + NADPH + H+ (R05068, EC 1.1.1.86). Catalysed by ketol-acid reductoisomerase: ilvC.
Step 9: (R)-2,3-Dihydroxy-3-methylpentanoate <=> (S)-3-Methyl-2-oxopentanoic acid. (R)-2,3-Dihydroxy-3-methylpentanoate <=> (S)-3-Methyl-2-oxopentanoic acid + H2O (R05070, EC 4.2.1.9). Catalysed by dihydroxy-acid dehydratase: ilvD.
Step 10: (S)-3-Methyl-2-oxopentanoic acid <=> L-Isoleucine. L-Isoleucine + 2-Oxoglutarate <=> (S)-3-Methyl-2-oxopentanoic acid + L-Glutamate (R02199, EC 2.6.1.42). Catalysed by branched-chain amino acid aminotransferase: RW095_32060.

[Reaction sequence 2]
Step 1: L-Glutamate <=> L-Glutamyl-tRNA(Glu). tRNA(Glu) + L-Glutamate + ATP <=> L-Glutamyl-tRNA(Glu) + Diphosphate + AMP (R05578, EC 6.1.1.17). Catalysed by glutamyl-tRNA synthetase: gltX (RW095_25715).
Step 2: L-Glutamyl-tRNA(Glu) <=> (S)-4-Amino-5-oxopentanoate. L-Glutamyl-tRNA(Glu) + NADPH + H+ <=> (S)-4-Amino-5-oxopentanoate + tRNA(Glu) + NADP+ (R04109, EC 1.2.1.70). Catalysed by glutamyl-tRNA reductase: hemA (RW095_05665), hemA (RW095_33240).
Step 3: (S)-4-Amino-5-oxopentanoate <=> 5-Aminolevulinate. 5-Aminolevulinate <=> (S)-4-Amino-5-oxopentanoate (R02272, EC 5.4.3.8). Catalysed by glutamate-1-semialdehyde 2,1-aminomutase: hemL (RW095_22860).
Step 4: 5-Aminolevulinate <=> Porphobilinogen. 2 5-Aminolevulinate <=> Porphobilinogen + 2 H2O (R00036, EC 4.2.1.24). Catalysed by porphobilinogen synthase: hemB (RW095_33695).
Step 5: Porphobilinogen <=> Hydroxymethylbilane. 4 Porphobilinogen + H2O <=> Hydroxymethylbilane + 4 Ammonia (R00084, EC 2.5.1.61). Catalysed by hydroxymethylbilane synthase: hemC (RW095_39765).
Step 6: Hydroxymethylbilane <=> Uroporphyrinogen III. Hydroxymethylbilane <=> Uroporphyrinogen III + H2O (R03165, EC 4.2.1.75). Catalysed by uroporphyrinogen III methyltransferase / synthase: hemDX (RW095_39770).
Step 7: Uroporphyrinogen III <=> Coproporphyrinogen III. Uroporphyrinogen III <=> Coproporphyrinogen III + 4 CO2 (R03197, EC 4.1.1.37). Catalysed by uroporphyrinogen decarboxylase: hemE (RW095_34770).
Step 8: Coproporphyrinogen III <=> Protoporphyrinogen IX. Coproporphyrinogen III + Oxygen <=> Protoporphyrinogen IX + 2 CO2 + 2 H2O (R03220, EC 1.3.3.3). Catalysed by coproporphyrinogen III oxidase: hemF (RW095_40645). Alternatively: Coproporphyrinogen III + 2 S-Adenosyl-L-methionine <=> Protoporphyrinogen IX + 2 CO2 + 2 L-Methionine + 2 5'-Deoxyadenosine (R06895, EC 1.3.98.3). Catalysed by oxygen-independent coproporphyrinogen III oxidase: hemN (RW095_31170).
Step 9: Protoporphyrinogen IX => Protoporphyrin. Protoporphyrinogen IX + 3 Acceptor <=> Protoporphyrin + 3 Reduced acceptor (R12605, EC 1.3.99.-). Catalysed by protoporphyrinogen IX oxidase: RW095_32530.
Step 10: Protoporphyrin <=> Heme. Protoporphyrin + Fe2+ <=> Heme + 2 H+ (R00310, EC 4.98.1.1). Catalysed by protoporphyrin/coproporphyrin ferrochelatase: hemH (RW095_37610).

[Reaction sequence 3 (genes listed for only part of it)]
Step 1: 5-Phospho-alpha-D-ribose 1-diphosphate <=> 1-(5-Phospho-D-ribosyl)-ATP. 1-(5-Phospho-D-ribosyl)-ATP + Diphosphate <=> ATP + 5-Phospho-alpha-D-ribose 1-diphosphate (R01071, EC 2.4.2.17). Catalysed by ATP phosphoribosyltransferase: hisG (RW095_33445); ATP phosphoribosyltransferase regulatory subunit: RW095_25505.
Step 2: 1-(5-Phospho-D-ribosyl)-ATP <=> Phosphoribosyl-AMP. 1-(5-Phospho-D-ribosyl)-ATP + H2O <=> Phosphoribosyl-AMP + Diphosphate (R04035, EC 3.6.1.31). Catalysed by phosphoribosyl-ATP pyrophosphohydrolase: RW095_33400.
Step 3: Phosphoribosyl-AMP <=> 5-(5-Phospho-D-ribosylaminoformimino)-1-(5-phosphoribosyl)-imidazole-4-carboxamide. Phosphoribosyl-AMP + H2O <=> 5-(5-Phospho-D-ribosylaminoformimino)-1-(5-phosphoribosyl)-imidazole-4-carboxamide (R04037, EC 3.5.4.19). Catalysed by phosphoribosyl-AMP cyclohydrolase: hisI (RW095_33405).
Step 4: 5-(5-Phospho-D-ribosylaminoformimino)-1-(5-phosphoribosyl)-imidazole-4-carboxamide <=> N-(5'-Phospho-D-1'-ribulosylformimino)-5-amino-1-(5''-phospho-D-ribosyl)-4-imidazolecarboxamide (R04640, EC 5.3.1.16). Catalysed by phosphoribosylformimino-5-aminoimidazole carboxamide ribotide isomerase: RW095_18690, hisA (RW095_33415).
Step 5: N-(5'-Phospho-D-1'-ribulosylformimino)-5-amino-1-(5''-phospho-D-ribosyl)-4-imidazolecarboxamide <=> D-erythro-1-(Imidazol-4-yl)glycerol 3-phosphate. N-(5'-Phospho-D-1'-ribulosylformimino)-5-amino-1-(5''-phospho-D-ribosyl)-4-imidazolecarboxamide + L-Glutamine <=> D-erythro-1-(Imidazol-4-yl)glycerol 3-phosphate + 1-(5'-Phosphoribosyl)-5-amino-4-imidazolecarboxamide + L-Glutamate (R04558, EC 4.3.2.10). Catalysed by imidazole glycerol-phosphate synthase subunit HisF: hisF (RW095_33410); imidazole glycerol-phosphate synthase subunit HisH: hisH (RW095_33420).
Step 6: D-erythro-1-(Imidazol-4-yl)glycerol 3-phosphate <=> 3-(Imidazol-4-yl)-2-oxopropyl phosphate. D-erythro-1-(Imidazol-4-yl)glycerol 3-phosphate <=> 3-(Imidazol-4-yl)-2-oxopropyl phosphate + H2O (R03457, EC 4.2.1.19). Catalysed by imidazoleglycerol-phosphate dehydratase: hisB (RW095_33430).
Step 7: 3-(Imidazol-4-yl)-2-oxopropyl phosphate <=> L-Histidinol phosphate. L-Histidinol phosphate + 2-Oxoglutarate <=> 3-(Imidazol-4-yl)-2-oxopropyl phosphate + L-Glutamate (R03243, EC 2.6.1.9). Catalysed by histidinol-phosphate aminotransferase: hisC (RW095_23350), hisC (RW095_33435), hisC (RW095_36865).
Step 8: L-Histidinol phosphate <=> L-Histidinol. Reaction R03013. No gene is listed for this step.
Step 9: L-Histidinol <=> L-Histidinal. L-Histidinol + NAD+ <=> L-Histidinal + NADH + H+ (R03012, EC 1.1.1.23). Catalysed by histidinol dehydrogenase: hisD (RW095_33440).
Step 10: L-Histidinal <=> L-Histidine. L-Histidinal + H2O + NAD+ <=> L-Histidine + NADH + H+ (R01163, EC 1.1.1.23). Catalysed by histidinol dehydrogenase: hisD.

[Reaction sequence 4]
Step 1: Chorismate <=> 4-Hydroxybenzoate. 4-Hydroxybenzoate + Pyruvate <=> Chorismate (R01302, EC 4.1.3.40). Catalysed by chorismate lyase: RW095_40160.
Step 2: 4-Hydroxybenzoate + all-trans-Polyprenyl diphosphate <=> 4-Hydroxy-3-polyprenylbenzoate. all-trans-Polyprenyl diphosphate + 4-Hydroxybenzoate <=> 4-Hydroxy-3-polyprenylbenzoate + Diphosphate (R05000, EC 2.5.1.39). Catalysed by 4-hydroxybenzoate polyprenyltransferase: ubiA (RW095_37515).
Step 3: 4-Hydroxy-3-polyprenylbenzoate <=> 2-Polyprenylphenol. 2-Polyprenylphenol + CO2 <=> 4-Hydroxy-3-polyprenylbenzoate (R04985, EC 4.1.1.98). Catalysed by 4-hydroxy-3-polyprenylbenzoate decarboxylase: RW095_31075; flavin prenyltransferase: RW095_33260.
Step 4: 2-Polyprenylphenol <=> 2-Polyprenyl-6-hydroxyphenol. 2-Polyprenylphenol + NADPH + H+ + Oxygen <=> 2-Polyprenyl-6-hydroxyphenol + NADP+ + H2O (R08768, EC 1.14.13.240). Catalysed by 2-polyprenylphenol 6-hydroxylase: RW095_33175.
Step 5: 2-Polyprenyl-6-hydroxyphenol <=> 2-Polyprenyl-6-methoxyphenol. 2-Polyprenyl-6-hydroxyphenol + S-Adenosyl-L-methionine <=> 2-Polyprenyl-6-methoxyphenol + S-Adenosyl-L-homocysteine (R08769, EC 2.1.1.222). Catalysed by 2-polyprenyl-6-hydroxyphenyl methylase / 3-demethylubiquinone-9 3-methyltransferase: ubiG (RW095_23320).
Step 6: 2-Polyprenyl-6-methoxyphenol <=> 2-Methoxy-6-all-trans-polyprenyl-1,4-benzoquinol. 2-Polyprenyl-6-methoxyphenol + Oxygen <=> 2-Methoxy-6-all-trans-polyprenyl-1,4-benzoquinol + H2O (R12658, EC 1.14.13.-). Catalysed by 2-octaprenyl-6-methoxyphenol hydroxylase: RW095_32335.
Step 7: 2-Methoxy-6-all-trans-polyprenyl-1,4-benzoquinol <=> 5-Methoxy-2-methyl-3-(all-trans-polyprenyl)benzene-1,4-diol. S-Adenosyl-L-methionine + 2-Methoxy-6-all-trans-polyprenyl-1,4-benzoquinol <=> S-Adenosyl-L-homocysteine + 5-Methoxy-2-methyl-3-(all-trans-polyprenyl)benzene-1,4-diol (R09737, EC 2.1.1.201). Catalysed by demethylmenaquinone methyltransferase / 2-methoxy-6-polyprenyl-1,4-benzoquinol methylase: ubiE (RW095_37190).
Step 8: 5-Methoxy-2-methyl-3-(all-trans-polyprenyl)benzene-1,4-diol <=> 3-Demethylubiquinol. 5-Methoxy-2-methyl-3-(all-trans-polyprenyl)benzene-1,4-diol + Reduced acceptor + Oxygen <=> 3-Demethylubiquinol + Acceptor + H2O (R12067, EC 1.14.99.60). Catalysed by 3-demethoxyubiquinol 3-hydroxylase: coq7 (RW095_33020).
Step 9: 3-Demethylubiquinol <=> Ubiquinol. S-Adenosyl-L-methionine + 3-Demethylubiquinol <=> S-Adenosyl-L-homocysteine + Ubiquinol (R12657, EC 2.1.1.64). Catalysed by 2-polyprenyl-6-hydroxyphenyl methylase / 3-demethylubiquinone-9 3-methyltransferase: ubiG.

[Reaction sequence 5]
Step 1: Phosphoenolpyruvate + D-Erythrose 4-phosphate <=> 2-Dehydro-3-deoxy-D-arabino-heptonate 7-phosphate. Phosphoenolpyruvate + D-Erythrose 4-phosphate + H2O <=> 2-Dehydro-3-deoxy-D-arabino-heptonate 7-phosphate + Orthophosphate (R01826, EC 2.5.1.54). Catalysed by 3-deoxy-7-phosphoheptulonate synthase: RW095_18550, aroG (RW095_37570).
Step 2: 2-Dehydro-3-deoxy-D-arabino-heptonate 7-phosphate <=> 3-Dehydroquinate. 2-Dehydro-3-deoxy-D-arabino-heptonate 7-phosphate <=> 3-Dehydroquinate + Orthophosphate (R03083, EC 4.2.3.4). Catalysed by 3-dehydroquinate synthase: aroB (RW095_33615).
Step 3: 3-Dehydroquinate <=> 3-Dehydroshikimate. 3-Dehydroquinate <=> 3-Dehydroshikimate + H2O (R03084, EC 4.2.1.10). Catalysed by 3-dehydroquinate dehydratase II: aroQ (RW095_10995), RW095_16725, aroQ (RW095_17170), aroQ (RW095_32735).
Step 4: 3-Dehydroshikimate <=> Shikimate. Shikimate + NADP+ <=> 3-Dehydroshikimate + NADPH + H+ (R02413, EC 1.1.1.25). Catalysed by shikimate dehydrogenase: aroE (RW095_17160), aroE (RW095_32705).
Step 5: Shikimate <=> Shikimate 3-phosphate. ATP + Shikimate <=> ADP + Shikimate 3-phosphate (R02412, EC 2.7.1.71). Catalysed by shikimate kinase: RW095_33620.
Step 6: Shikimate 3-phosphate <=> 5-O-(1-Carboxyvinyl)-3-phosphoshikimate. Phosphoenolpyruvate + Shikimate 3-phosphate <=> Orthophosphate + 5-O-(1-Carboxyvinyl)-3-phosphoshikimate (R03460, EC 2.5.1.19). Catalysed by 3-phosphoshikimate 1-carboxyvinyltransferase: aroA (RW095_23360).
Step 7: 5-O-(1-Carboxyvinyl)-3-phosphoshikimate <=> Chorismate. 5-O-(1-Carboxyvinyl)-3-phosphoshikimate <=> Chorismate + Orthophosphate (R01714, EC 4.2.3.5). Catalysed by chorismate synthase: aroC (RW095_24440).

[Reaction sequence 6]
Step 1: Chorismate <=> Anthranilate. Chorismate + Ammonia <=> Anthranilate + Pyruvate + H2O (R00985, EC 4.1.3.27). Catalysed by anthranilate synthase component I: trpE (RW095_33130); anthranilate synthase component II: RW095_33135. Alternatively: Chorismate + L-Glutamine <=> Anthranilate + Pyruvate + L-Glutamate (R00986, EC 4.1.3.27). Catalysed by anthranilate synthase component I: trpE; anthranilate synthase component II: RW095_33135.
Step 2: Anthranilate <=> N-(5-Phospho-D-ribosyl)anthranilate. N-(5-Phospho-D-ribosyl)anthranilate + Diphosphate <=> Anthranilate + 5-Phospho-alpha-D-ribose 1-diphosphate (R01073, EC 2.4.2.18). Catalysed by anthranilate phosphoribosyltransferase: trpD (RW095_33140).
Step 3: N-(5-Phospho-D-ribosyl)anthranilate <=> 1-(2-Carboxyphenylamino)-1-deoxy-D-ribulose 5-phosphate (R03509, EC 5.3.1.24). Catalysed by phosphoribosylanthranilate isomerase: RW095_16145.
Step 4: 1-(2-Carboxyphenylamino)-1-deoxy-D-ribulose 5-phosphate <=> Indoleglycerol phosphate. 1-(2-Carboxyphenylamino)-1-deoxy-D-ribulose 5-phosphate <=> Indoleglycerol phosphate + CO2 + H2O (R03508, EC 4.1.1.48). Catalysed by indole-3-glycerol phosphate synthase: trpC (RW095_33145).
Step 5: Indoleglycerol phosphate <=> L-Tryptophan. L-Serine + Indoleglycerol phosphate <=> L-Tryptophan + D-Glyceraldehyde 3-phosphate + H2O (R02722, EC 4.2.1.20). Catalysed by tryptophan synthase alpha chain: trpA (RW095_16160); tryptophan synthase beta chain: trpB (RW095_16150).

[Reaction sequence 7]
Step 1: Acetyl-CoA + Oxaloacetate <=> Citrate. Citrate + CoA <=> Acetyl-CoA + H2O + Oxaloacetate (R00351, EC 2.3.3.1, 2.3.3.5). Catalysed by citrate synthase: RW095_02060, gltA (RW095_15715), RW095_31470; 2-methylcitrate synthase: prpC (RW095_12235), prpC (RW095_15670).
Step 2: Citrate <=> cis-Aconitate. Citrate <=> cis-Aconitate + H2O (R01325, EC 4.2.1.3). Catalysed by aconitate hydratase: acnA (RW095_15655).
Step 3: cis-Aconitate <=> Isocitrate. Isocitrate <=> cis-Aconitate + H2O (R01900, EC 4.2.1.3). Catalysed by aconitate hydratase: acnA.
Step 4: Isocitrate <=> Glyoxylate. Isocitrate <=> Succinate + Glyoxylate (R00479, EC 4.1.3.1). Catalysed by isocitrate/methylisocitrate lyase: aceA (RW095_25780).
Step 5: Acetyl-CoA + Glyoxylate <=> (S)-Malate. (S)-Malate + CoA <=> Acetyl-CoA + H2O + Glyoxylate (R00472, EC 2.3.3.9). Catalysed by malate synthase: RW095_06480, aceB (RW095_25760), RW095_27990.
Step 6: (S)-Malate <=> Oxaloacetate. (S)-Malate + NAD+ <=> Oxaloacetate + NADH + H+ (R00342, EC 1.1.1.37). Catalysed by malate dehydrogenase: RW095_15680.

[Reaction sequence 8]
Step 1: L-Aspartate <=> 4-Phospho-L-aspartate. ATP + L-Aspartate <=> ADP + 4-Phospho-L-aspartate (R00480, EC 2.7.2.4). Catalysed by aspartate kinase: RW095_25635.
Step 2: 4-Phospho-L-aspartate <=> L-Aspartate 4-semialdehyde. L-Aspartate 4-semialdehyde + Orthophosphate + NADP+ <=> 4-Phospho-L-aspartate + NADPH + H+ (R02291, EC 1.2.1.11). Catalysed by aspartate-semialdehyde dehydrogenase: asd (RW095_16130).
Step 3: L-Aspartate 4-semialdehyde <=> L-Homoserine. L-Homoserine + NAD+ <=> L-Aspartate 4-semialdehyde + NADH + H+ (R01773, EC 1.1.1.3). Catalysed by homoserine dehydrogenase: RW095_27230. Alternatively: L-Homoserine + NADP+ <=> L-Aspartate 4-semialdehyde + NADPH + H+ (R01775, EC 1.1.1.3). Catalysed by homoserine dehydrogenase: RW095_27230.
Step 4: L-Homoserine <=> O-Phospho-L-homoserine. ATP + L-Homoserine <=> ADP + O-Phospho-L-homoserine (R01771, EC 2.7.1.39). Catalysed by homoserine kinase type II: RW095_16340.
Step 5: O-Phospho-L-homoserine <=> L-Threonine. O-Phospho-L-homoserine + H2O <=> L-Threonine + Orthophosphate (R01466, EC 4.2.3.1). Catalysed by threonine synthase: thrC (RW095_27235).

[Reaction sequence 9]
Step 1: D-Glucose 1-phosphate <=> ADP-glucose. ATP + D-Glucose 1-phosphate <=> Diphosphate + ADP-glucose (R00948, EC 2.7.7.27). Catalysed by glucose-1-phosphate adenylyltransferase: glgC (RW095_30305).
Step 2: ADP-glucose <=> Amylose. ADP-glucose + Amylose <=> ADP + Amylose (R02421, EC 2.4.1.21). Catalysed by starch synthase: glgA (RW095_21185), glgA (RW095_30310).
Step 3: Amylose <=> Starch (R02110, EC 2.4.1.18). Catalysed by 1,4-alpha-glucan branching enzyme: glgB (RW095_16235).
Step 4: Starch <=> Maltodextrin. Starch + n H2O <=> (n+1) Maltodextrin (R11261, EC 3.2.1.68). Catalysed by isoamylase: glgX (RW095_16230), RW095_18270, glgX (RW095_21325).
Step 5: Maltodextrin <=> 1-alpha-D-[(1->4)-alpha-D-Glucosyl](n-1)-alpha-D-glucopyranoside (R01824, EC 5.4.99.15). Catalysed by (1->4)-alpha-D-glucan 1-alpha-D-glucosylmutase: treY (RW095_16215).
Step 6: 1-alpha-D-[(1->4)-alpha-D-Glucosyl](n-1)-alpha-D-glucopyranoside <=> alpha,alpha-Trehalose. 1-alpha-D-[(1->4)-alpha-D-Glucosyl](n-1)-alpha-D-glucopyranoside + H2O <=> alpha,alpha-Trehalose + Maltodextrin (R11256, EC 3.2.1.141). Catalysed by maltooligosyltrehalose trehalohydrolase: treZ (RW095_16225).

[Reaction sequence 10]
Step 1: L-Valine <=> 3-Methyl-2-oxobutanoic acid. Reaction R01214 (RW095_32060), as in step 5 of reaction sequence 1.
Step 2: 3-Methyl-2-oxobutanoic acid <=> 2-Dehydropantoate. 5,10-Methylenetetrahydrofolate + 3-Methyl-2-oxobutanoic acid + H2O <=> Tetrahydrofolate + 2-Dehydropantoate (R01226, EC 2.1.2.11). Catalysed by 3-methyl-2-oxobutanoate hydroxymethyltransferase: panB (RW095_37650).
Step 3: 2-Dehydropantoate <=> (R)-Pantoate. (R)-Pantoate + NADP+ <=> 2-Dehydropantoate + NADPH + H+ (R02472, EC 1.1.1.169). Catalysed by 2-dehydropantoate 2-reductase: panE (RW095_11530), RW095_12050, RW095_17140, RW095_21025, RW095_30990.
Step 4: New starting compound: L-Aspartate <=> beta-Alanine. L-Aspartate <=> beta-Alanine + CO2 (R00489, EC 4.1.1.11). Catalysed by aspartate 1-decarboxylase: RW095_39495.
Step 5: (R)-Pantoate + beta-Alanine <=> Pantothenate. ATP + (R)-Pantoate + beta-Alanine <=> AMP + Diphosphate + Pantothenate (R02473, EC 6.3.2.1). Catalysed by pantoate--beta-alanine ligase: panC (RW095_39500).

[Reaction sequence 11]
Step 1: 3-Methyl-2-oxobutanoic acid + Acetyl-CoA <=> alpha-Isopropylmalate. alpha-Isopropylmalate + CoA <=> Acetyl-CoA + 3-Methyl-2-oxobutanoic acid + H2O (R01213, EC 2.3.3.13). Catalysed by 2-isopropylmalate synthase: leuA (RW095_24805), RW095_40825.
Step 2: alpha-Isopropylmalate <=> (2R,3S)-3-Isopropylmalate. alpha-Isopropylmalate <=> 2-Isopropylmaleate + H2O (R03968, EC 4.2.1.33). Catalysed by 3-isopropylmalate/(R)-2-methylmalate dehydratase large subunit: leuC (RW095_02080), leuC (RW095_16110); 3-isopropylmalate/(R)-2-methylmalate dehydratase small subunit: leuD (RW095_02085), leuD (RW095_16120). Then: (2R,3S)-3-Isopropylmalate <=> 2-Isopropylmaleate + H2O (R04001, EC 4.2.1.33). Catalysed by 3-isopropylmalate/(R)-2-methylmalate dehydratase large subunit: leuC; 3-isopropylmalate/(R)-2-methylmalate dehydratase small subunit: leuD.
Step 3: (2R,3S)-3-Isopropylmalate => 4-Methyl-2-oxopentanoate. (2R,3S)-3-Isopropylmalate + NAD+ <=> (2S)-2-Isopropyl-3-oxosuccinate + NADH + H+ (R04426, EC 1.1.1.85). Catalysed by 3-isopropylmalate dehydrogenase: leuB (RW095_16125). Then: 4-Methyl-2-oxopentanoate + CO2 <=> (2S)-2-Isopropyl-3-oxosuccinate (R01652). Non-enzymatic.

[Reaction sequence 12]
Step 1: D-Glucose 1-phosphate <=> dTDP-glucose. dTTP + D-Glucose 1-phosphate <=> Diphosphate + dTDP-glucose (R02328, EC 2.7.7.24). Catalysed by glucose-1-phosphate thymidylyltransferase: rfbA (RW095_38905).
Step 2: dTDP-glucose <=> dTDP-4-oxo-6-deoxy-D-glucose. dTDP-glucose <=> dTDP-4-oxo-6-deoxy-D-glucose + H2O (R06513, EC 4.2.1.46). Catalysed by dTDP-glucose 4,6-dehydratase: rfbB (RW095_38895).
Step 3: dTDP-4-oxo-6-deoxy-D-glucose <=> dTDP-4-dehydro-beta-L-rhamnose (R06514, EC 5.1.3.13). Catalysed by dTDP-4-dehydrorhamnose 3,5-epimerase: rfbC (RW095_30480), rfbC (RW095_38910).
Step 4: dTDP-4-dehydro-beta-L-rhamnose <=> dTDP-L-rhamnose. dTDP-L-rhamnose + NADP+ <=> dTDP-4-dehydro-beta-L-rhamnose + NADPH + H+ (R02777, EC 1.1.1.133). Catalysed by dTDP-4-dehydrorhamnose reductase: RW095_30970, rfbD (RW095_38900).

[Reaction sequence 13]
Step 1: Chorismate <=> Prephenate (R01715, EC 5.4.99.5). Catalysed by chorismate mutase: RW095_22995; chorismate mutase / prephenate dehydratase: pheA (RW095_23345).
Step 2: Prephenate <=> Phenylpyruvate. Prephenate <=> Phenylpyruvate + H2O + CO2 (R01373, EC 4.2.1.51, 4.2.1.91). Catalysed by cyclohexadienyl dehydratase: RW095_34775; chorismate mutase / prephenate dehydratase: pheA.
Step 3: Phenylpyruvate <=> L-Phenylalanine. L-Phenylalanine + 2-Oxoglutarate <=> Phenylpyruvate + L-Glutamate (R00694, EC 2.6.1.57, 2.6.1.9). Catalysed by histidinol-phosphate aminotransferase: hisC; aromatic-amino-acid transaminase: RW095_21015, RW095_30920.

[Reaction sequence 14 (genes listed for only part of it)]
Step 1: D-Ribulose 1,5-bisphosphate <=> 2-Phosphoglycolate + 3-Phospho-D-glycerate. D-Ribulose 1,5-bisphosphate + Oxygen <=> 3-Phospho-D-glycerate + 2-Phosphoglycolate (R03140, EC 4.1.1.39). Catalysed by ribulose-bisphosphate carboxylase large chain: RW095_18725; ribulose-bisphosphate carboxylase small chain: RW095_18730.
Step 2: 2-Phosphoglycolate <=> Glycolate. 2-Phosphoglycolate + H2O <=> Glycolate + Orthophosphate (R01334, EC 3.1.3.18). Catalysed by phosphoglycolate phosphatase: gph (RW095_18605), RW095_23735, RW095_33125.
Step 3: Glycolate + Oxygen <=> Glyoxylate + Hydrogen peroxide (R00475, EC 1.1.3.15). Catalysed by glycolate dehydrogenase FAD-linked subunit: RW095_37540; glycolate dehydrogenase FAD-binding subunit: glcE (RW095_37535); glycolate dehydrogenase iron-sulfur subunit: glcF (RW095_37530).
Step 4: Hydrogen peroxide <=> Oxygen. 2 Hydrogen peroxide <=> Oxygen + 2 H2O (R00009, EC 1.11.1.6). Catalysed by catalase: RW095_04790, RW095_05705, RW095_08825, RW095_37500.
Step 5: From the product of step 3: Glyoxylate + L-Glutamate <=> 2-Oxoglutarate + Glycine. Glycine + 2-Oxoglutarate <=> Glyoxylate + L-Glutamate (R00372, EC 2.6.1.44, 2.6.1.-). Catalysed by alanine-glyoxylate transaminase / serine-glyoxylate transaminase / serine-pyruvate transaminase: RW095_15330; 2-aminoadipate transaminase: RW095_40120.
  Alternative to step 5: Glyoxylate => Glycine. L-Alanine + Glyoxylate <=> Pyruvate + Glycine (R00369, EC 2.6.1.44, 2.6.1.-). Catalysed by alanine-glyoxylate transaminase / serine-glyoxylate transaminase / serine-pyruvate transaminase: RW095_15330; 2-aminoadipate transaminase: RW095_40120.
Step 6: Glycine <=> L-Serine. 5,10-Methylenetetrahydrofolate + Glycine + H2O <=> Tetrahydrofolate + L-Serine (R00945, EC 2.1.2.1). Catalysed by glycine hydroxymethyltransferase: glyA (RW095_14765), glyA (RW095_14800), RW095_22325, glyA (RW095_37760).
Step 7: L-Serine + Glyoxylate <=> Hydroxypyruvate + Glycine (R00588, EC 2.6.1.45). Catalysed by alanine-glyoxylate transaminase / serine-glyoxylate transaminase / serine-pyruvate transaminase: RW095_15330.
Step 8: Hydroxypyruvate <=> D-Glycerate. D-Glycerate + NAD+ <=> Hydroxypyruvate + NADH + H+ (R01388, EC 1.1.1.26, 1.1.1.29, 1.1.1.81). Catalysed by glyoxylate reductase: RW095_06070; glycerate dehydrogenase: RW095_22010, RW095_24585; glyoxylate/hydroxypyruvate/2-ketogluconate reductase: RW095_06440, RW095_23695, RW095_29050; glyoxylate/hydroxypyruvate reductase: RW095_12305, RW095_36100. Alternatively: D-Glycerate + NADP+ <=> Hydroxypyruvate + NADPH + H+ (R01392, EC 1.1.1.79, 1.1.1.81). Catalysed by glyoxylate/hydroxypyruvate/2-ketogluconate reductase: RW095_06440, RW095_23695, RW095_29050; glyoxylate/hydroxypyruvate reductase: RW095_12305, RW095_36100.
Step 9: D-Glycerate <=> 3-Phospho-D-glycerate. Reaction R01514. No gene is listed for this step.
Step 10: From the product of step 7: Glycine <=> Ammonia. Glycine + Tetrahydrofolate + NAD+ <=> 5,10-Methylenetetrahydrofolate + Ammonia + CO2 + NADH + H+ (R01221, EC 1.4.1.27). Catalysed by glycine cleavage system P protein (glycine dehydrogenase): gcvP (RW095_34730); dihydrolipoyl dehydrogenase: lpdA (RW095_25210), lpdA (RW095_29585); glycine cleavage system T protein (aminomethyltransferase): gcvT (RW095_34720); glycine cleavage system H protein: gcvH (RW095_34725).

[Reaction sequence 15 (genes listed for only part of it)]
Step 1: GTP <=> 2,5-Diamino-6-(5-phospho-D-ribosylamino)pyrimidin-4(3H)-one. GTP + 4 H2O <=> Formate + 2,5-Diamino-6-(5-phospho-D-ribosylamino)pyrimidin-4(3H)-one + 2 Orthophosphate (R00425, EC 3.5.4.25). Catalysed by GTP cyclohydrolase II: ribA (RW095_08865); 3,4-dihydroxy 2-butanone 4-phosphate synthase / GTP cyclohydrolase II: ribBA (RW095_31050).
Step 2: 2,5-Diamino-6-(5-phospho-D-ribosylamino)pyrimidin-4(3H)-one <=> 5-Amino-6-(5'-phosphoribosylamino)uracil. 2,5-Diamino-6-(5-phospho-D-ribosylamino)pyrimidin-4(3H)-one + H2O <=> 5-Amino-6-(5'-phosphoribosylamino)uracil + Ammonia (R03459, EC 3.5.4.26). Catalysed by diaminohydroxyphosphoribosylaminopyrimidine deaminase / 5-amino-6-(5-phosphoribosylamino)uracil reductase: ribD (RW095_22855).
Step 3: 5-Amino-6-(5'-phosphoribosylamino)uracil <=> 5-Amino-6-(5'-phospho-D-ribitylamino)uracil. 5-Amino-6-(5'-phospho-D-ribitylamino)uracil + NADP+ <=> 5-Amino-6-(5'-phosphoribosylamino)uracil + NADPH + H+ (R03458, EC 1.1.1.193). Catalysed by diaminohydroxyphosphoribosylaminopyrimidine deaminase / 5-amino-6-(5-phosphoribosylamino)uracil reductase: ribD.
Step 4: 5-Amino-6-(5'-phospho-D-ribitylamino)uracil <=> 5-Amino-6-(1-D-ribitylamino)uracil. Reaction R07280. No gene is listed for this step.
Step 5: New starting compound: D-Ribulose 5-phosphate <=> L-3,4-Dihydroxybutan-2-one 4-phosphate. D-Ribulose 5-phosphate <=> L-3,4-Dihydroxybutan-2-one 4-phosphate + Formate (R07281, EC 4.1.99.12). Catalysed by 3,4-dihydroxy 2-butanone 4-phosphate synthase: ribB (RW095_32265); 3,4-dihydroxy 2-butanone 4-phosphate synthase / GTP cyclohydrolase II: ribBA.
Step 6: 5-Amino-6-(1-D-ribitylamino)uracil + L-3,4-Dihydroxybutan-2-one 4-phosphate <=> 6,7-Dimethyl-8-(D-ribityl)lumazine. 5-Amino-6-(1-D-ribitylamino)uracil + L-3,4-Dihydroxybutan-2-one 4-phosphate <=> 6,7-Dimethyl-8-(D-ribityl)lumazine + 2 H2O + Orthophosphate (R04457, EC 2.5.1.78). Catalysed by 6,7-dimethyl-8-ribityllumazine synthase: ribH (RW095_31055).
Step 7: 6,7-Dimethyl-8-(D-ribityl)lumazine <=> Riboflavin. 2 6,7-Dimethyl-8-(D-ribityl)lumazine <=> Riboflavin + 5-Amino-6-(1-D-ribitylamino)uracil (R00066, EC 2.5.1.9). Catalysed by riboflavin synthase: RW095_22850.
Step 8: Riboflavin <=> FMN. ATP + Riboflavin <=> ADP + FMN (R00549, EC 2.7.1.26). Catalysed by riboflavin kinase / FMN adenylyltransferase: RW095_31350.
Step 9: FMN <=> FAD. ATP + FMN <=> Diphosphate + FAD (R00161, EC 2.7.7.2). Catalysed by riboflavin kinase / FMN adenylyltransferase: RW095_31350.

[Reaction sequence 16]
Step 1: D-Glyceraldehyde 3-phosphate + Pyruvate <=> 1-Deoxy-D-xylulose 5-phosphate. Pyruvate + D-Glyceraldehyde 3-phosphate <=> 1-Deoxy-D-xylulose 5-phosphate + CO2 (R05636, EC 2.2.1.7). Catalysed by 1-deoxy-D-xylulose-5-phosphate synthase: dxs (RW095_16410).
Step 2: 1-Deoxy-D-xylulose 5-phosphate <=> 2-C-Methyl-D-erythritol 4-phosphate. 2-C-Methyl-D-erythritol 4-phosphate + NADP+ <=> 1-Deoxy-D-xylulose 5-phosphate + NADPH + H+ (R05688, EC 1.1.1.267). Catalysed by 1-deoxy-D-xylulose-5-phosphate reductoisomerase: RW095_25955.
Step 3: 2-C-Methyl-D-erythritol 4-phosphate <=> 4-(Cytidine 5'-diphospho)-2-C-methyl-D-erythritol. 2-C-Methyl-D-erythritol 4-phosphate + CTP <=> 4-(Cytidine 5'-diphospho)-2-C-methyl-D-erythritol + Diphosphate (R05633, EC 2.7.7.60). Catalysed by 2-C-methyl-D-erythritol 4-phosphate cytidylyltransferase: ispD (RW095_27570).

The pathway described above: Biosynthesis of secondary metabolites - Paraburkholderia kirstenboschensis
KEGG pathway pkf01110
Class: Pathway map
